Lipopolysaccharide biosynthesis in Vibrio ezurae
Subsystem of 252583.6 (emmamglass/ProbioticsAndWomensHealth), a genome-scale metabolic model of Vibrio ezurae. It holds 21 reactions and 25 genes.
The model file names no subsystems; reactions are grouped by the subsystem or pathway that their identifiers have in BiGG, VMH, KEGG or MetaCyc, so a group may be only a fragment of its pathway.
Identifiers like vbr:A6E01_03240 are KEGG genes, often of other species, which seem to stand in for this genome's matching genes.

- (5R)-5-[(1R)-1-hydroxy-2-(phosphonatooxy)ethyl]-1-O-phosphonato-alpha-D-lyxopyranose + H2O ⇌ 1-O-phosphonato-D-glycero-alpha-D-manno-heptopyranose + Phosphate in the cytosol. D-Glycero-Alpha-D-Manno-Heptose 1,7-Bisphosphate 7-Phosphohydrolase (EC 3.1.3.83), encoded by vbr:A6E01_03240 or cjz:M635_02805.
- Sedoheptulose7-phosphate ⇌ D-Glycero-D-manno-heptose7-phosphate in the cytosol. sedoheptulose 7-phosphate isomerase (EC 5.3.1.28), encoded by tor:R615_13205 or vfl:AL536_09275.
- ATP + D-Glycero-D-manno-heptose7-phosphate ⇌ ADP + H+ + D-Glycero-D-manno-heptose1-7-bisphosphate in the cytosol. D-glycero-D-manno-heptose 7-phosphate kinase (EC 2.7.1.167), encoded by vbr:A6E01_01925.
- D-Glycero-D-manno-heptose1-7-bisphosphate + H2O ⇌ D-Glycero-D-manno-heptose1-phosphate + Phosphate in the cytosol. D-Glycero-Beta-D-Manno-Heptose 1,7-Bisphosphate 7-Phosphohydrolase (EC 3.1.3.82), encoded by vbr:A6E01_03240 or cjz:M635_02805.
- ATP + D-Glycero-D-manno-heptose1-phosphate → PPi + ADP-D-glycero-D-manno-heptose in the cytosol. D-glycero-D-manno-hepose 1-phosphate adenyltransferase (EC 2.7.7.70), encoded by vbr:A6E01_01925.
- ADP-D-glycero-D-manno-heptose ⇌ ADP-L-glycero-D-manno-heptose in the cytosol. ADP-D-glycero-D-manno-heptose 6-epimerase (EC 5.1.3.20), encoded by vbr:A6E01_00940.
- Sedoheptulose7-phosphate ⇌ (5R)-5-[(1R)-1-hydroxy-2-(phosphonatooxy)ethyl]-alpha-D-lyxopyranose in the cytosol. D-glycero-alpha-D-manno-heptose 7-phosphate aldose-ketose-isomerase (EC 5.3.1.28), encoded by tor:R615_13205 or vfl:AL536_09275.
- H2O + UDP-2,3-bis(3-hydroxytetradecanoyl)glucosamine → 2 H+ + UMP + Lipid X in the cytosol. Udp-2,3-Diacylglucosamine Pyrophosphatase (EC 3.6.1.54), encoded by vbr:A6E01_05320.
- UDP-2,3-bis(3-hydroxytetradecanoyl)glucosamine + Lipid X ⇌ Lipid A disaccharide + UDP in the cytosol. Udp-2,3-Bis(3-Hydroxytetradecanoyl)Glucosamine:2,3-Bis-(3-Hydroxytetradecanoyl)-Alpha-D-Glucosaminyl-1-Phosphate 2,3-Bis(3-Hydroxytetradecanoyl)-Glucosaminyltransferase (EC 2.4.1.182), encoded by vbr:A6E01_09660.
- Lipid A disaccharide + ATP ⇌ Lipid IV(A) + ADP + H+ in the cytosol. Lipid-A 4'-Kinase (EC 2.7.1.130), encoded by net:Neut_2110 or vbr:A6E01_05030.
- CMP-KDO + Lipid IV(A) ⇌ KDO-lipid IV(A) + CMP + H+ in the cytosol. Cmp-3-Deoxy-D-Manno-Oct-2-Ulosonate:Lipid Iva 3-Deoxy-D-Manno-Oct-2-Ulosonate Transferase (EC 2.4.99.12), encoded by hor:Hore_18890 or vbr:A6E01_00865 or hhl:Halha_2401.
- CMP-KDO + KDO-lipid IV(A) ⇌ kdo2-lipid iva + CMP + H+ in the cytosol. Cmp-3-Deoxy-D-Manno-Oct-2-Ulosonate:(Kdo)-Lipid Iva 3-Deoxy-D-Manno-Oct-2-Ulosonate Transferase (EC 2.4.99.13), encoded by hor:Hore_18890 or vbr:A6E01_00865 or hhl:Halha_2401.
- kdo2-lipid iva + Dodecanoyl-ACP ⇌ Lauroyl-KDO2-lipid IV(A) + ACP in the cytosol. LAUROYLACYLTRAN-RXN (EC 2.3.1.-, 2.3.1.241), encoded by vbr:A6E01_12385 or vbr:A6E01_12380.
- kdo2-lipid a + ACP ⇌ Lauroyl-KDO2-lipid IV(A) + Myristoyl-ACP in the cytosol. Endotoxin Synthesis (myristoyl transferase) (EC 2.3.1.-), encoded by btrh:F543_17070 or vbr:A6E01_00935.
- UDP-N-acetylglucosamine + H+ + HMA ⇌ UDP-3-O-(beta-hydroxymyristoyl)-N-acetylglucosamine + ACP in the cytosol. (R)-3-Hydroxytetradecanoly-[Acyl-Carrier-Protein]:Udp-N-Acetyl-Glucosamine 3-O-(3-Hydroxytetradecanoyl)Transferase (EC 2.3.1.129), encoded by vbr:A6E01_09665.
- UDP-3-O-(beta-hydroxymyristoyl)-N-acetylglucosamine + H2O ⇌ UDP-3-O-(beta-hydroxymyristoyl)-D-glucosamine + Acetate in the cytosol. LpxC deacetylase (EC 3.5.1.108), encoded by vbr:A6E01_02115.
- UDP-2,3-bis(3-hydroxytetradecanoyl)glucosamine + ACP ⇌ UDP-3-O-(beta-hydroxymyristoyl)-D-glucosamine + HMA in the cytosol. (3R)-3-Hydroxymyristoyl-[Acyl-Carrier Protein]:Udp-3-O-[(3R)-3-Hydroxymyristoyl]-Alpha-D-Glucosamine N-Acetyltransferase (EC 2.3.1.191), encoded by xne:XNC1_0133 or vbr:A6E01_09675.
- ATP + KDO-lipid IV(A) ⇌ 4-O-Phospho-alpha-Kdo-(2->6)-lipid IVA + ADP + H+ in the cytosol. Atp:(Kdo)-Lipid Iva 3-Deoxy-Alpha-D-Manno-Oct-2-Ulopyranose 4-Phosphotransferase (EC 2.7.1.166), encoded by vbr:A6E01_00860.
- H2O + Phosphoenolpyruvate + D-Arabinose5-phosphate → Phosphate + 3-Deoxy-D-manno-octulosonate8-phosphate in the cytosol. 2-Dehydro-3-deoxy-D-octonate-8-phosphate (EC 2.5.1.55, 4.1.2.16), encoded by vbr:A6E01_03495.
- 3-Deoxy-D-manno-octulosonate8-phosphate + H2O → Phosphate + KDO in the cytosol. 3-Deoxy-Manno-Octulosonate-8-Phosphatase (EC 3.1.3.45), encoded by vbr:A6E01_11425.
- KDO + CTP → CMP-KDO + PPi + H+ in the cytosol. CTP:3-deoxy-D-manno-octulosonate cytidylyltransferase (EC 2.7.7.38), encoded by vbr:A6E01_05040.

Genes: net:Neut_2110, vbr:A6E01_05030, hor:Hore_18890, vbr:A6E01_00865, hhl:Halha_2401, vbr:A6E01_03240, cjz:M635_02805, vbr:A6E01_05040, vbr:A6E01_02115, vbr:A6E01_12385, vbr:A6E01_12380, vbr:A6E01_09660, vbr:A6E01_00860, btrh:F543_17070, vbr:A6E01_00935, vbr:A6E01_11425, tor:R615_13205, vfl:AL536_09275, vbr:A6E01_00940, vbr:A6E01_01925, vbr:A6E01_09665, vbr:A6E01_05320, xne:XNC1_0133, vbr:A6E01_09675, vbr:A6E01_03495